# Cardiolipin Biosynthesis CL(16:1(9Z)/18:1(9Z)/18:2(9Z,11Z)/18:1(9Z)) (SMP0210068)

Organism: Homo sapiens
Category: Metabolite Pathway / Metabolic

## Description
Cardiolipin (CL) is an important component of the inner mitochondrial membrane where it constitutes about 20% of the total lipid composition. It is essential for the optimal function of numerous enzymes that are involved in mitochondrial energy metabolism (Wikipedia). Cardiolipin biosynthesis occurs mainly in the mitochondria, but there also exists an alternative synthesis route for CDP-diacylglycerol that takes place in the endoplasmic reticulum. This second route may supplement this pathway. All membrane-localized enzymes are coloured dark green in the image. First, dihydroxyacetone phosphate (or glycerone phosphate) from glycolysis is used by the cytosolic enzyme glycerol-3-phosphate dehydrogenase [NAD(+)] to synthesize sn-glycerol 3-phosphate. Second, the mitochondrial outer membrane enzyme glycerol-3-phosphate acyltransferase esterifies an acyl-group to the sn-1 position of sn-glycerol 3-phosphate to form 1-acyl-sn-glycerol 3-phosphate (lysophosphatidic acid or LPA). Third, the enzyme 1-acyl-sn-glycerol-3-phosphate acyltransferase converts LPA into phosphatidic acid (PA or 1,2-diacyl-sn-glycerol 3-phosphate) by esterifying an acyl-group to the sn-2 position of the glycerol backbone. PA is then transferred to the inner mitochondrial membrane to continue cardiolipin synthesis. Fourth, magnesium-dependent phosphatidate cytidylyltransferase catalyzes the conversion of PA into CDP-diacylglycerol. Fifth, CDP-diacylglycerol--glycerol-3-phosphate 3-phosphatidyltransferase synthesizes phosphatidylglycerophosphate (PGP). Sixth, phosphatidylglycerophosphatase and protein-tyrosine phosphatase dephosphorylates PGP to form phosphatidylglycerol (PG). Last, cardiolipin synthase catalyzes the synthesis of cardiolipin by transferring a phosphatidyl group from a second CDP-diacylglycerol to PG. It requires a divalent metal cation cofactor.

## References
PMID 16678169, PMID 21173190, PMID 22409430, PMID 18238778, PMID 24549054, PMID 7772607, PMID 14702039, PMID 17974005